Others in Cutibacterium acnes HL110PA4
Subsystem of AGORA2 Cutibacterium acnes HL110PA4, a genome-scale metabolic model of Cutibacterium acnes HL110PA4, version 2.01. It holds 3 reactions and 13 genes.

1. NADPH protein-disulfide oxidoreductase
   NADP+ + Protein dithiol ⇌ H+ + NADPH + Protein disulfide  (cytosol)
   Genes: HMPREF9578_RS09600 or HMPREF9578_RS01375 or HMPREF9578_RS01785 or HMPREF9578_RS03515 or HMPREF9578_RS03365 or HMPREF9578_RS06790 or HMPREF9578_RS02080 or HMPREF9578_RS02830 or HMPREF9578_RS10015

2. triphosphoribosyl-dephospho-CoA synthase
   ATP + Dephospho-CoA + H+ ⇌ Adenine + 2-(5-triphosphoribosyl)-3-dephospho-CoA  (cytosol)
   Genes: HMPREF9578_RS07605 or WP_002514629.1 or HMPREF9578_RS03885

3. Peptide-methionine thioredoxin-disulfide S-oxidoreductase
   H2O + Peptide-L-methionine + Oxidized thioredoxin ⇌ Peptide-L-methionine (R)-S-oxide + Reduced thioredoxin  (cytosol)
   Genes: HMPREF9578_RS07935

Genes: HMPREF9578_RS09600, HMPREF9578_RS01375, HMPREF9578_RS01785, HMPREF9578_RS03515, HMPREF9578_RS03365, HMPREF9578_RS06790, HMPREF9578_RS02080, HMPREF9578_RS02830, HMPREF9578_RS10015, HMPREF9578_RS07605, WP_002514629.1, HMPREF9578_RS03885, HMPREF9578_RS07935